Pathway: Other glycan degradation - Sphingobacterium sp. B29
KEGG pathway sphn00511
Organism: Sphingobacterium sp. B29 (Prokaryotes > Bacteria > Bacteroidota > Sphingobacterium)
Derived from the reference map by orthology, which does not show that the pathway is active here.
Class: Metabolism > Glycan biosynthesis and metabolism

## Genes
- BV902_06650: exo-alpha-sialidase [K01186; EC 3.2.1.18]
- BV902_02905: hypothetical protein [K01190; EC 3.2.1.23]
- BV902_02990: beta-galactosidase [K01190; EC 3.2.1.23]
- BV902_04640: beta-galactosidase [K01190; EC 3.2.1.23]
- BV902_07585: beta-galactosidase [K01190; EC 3.2.1.23]
- BV902_10520: glycoside hydrolase [K01190; EC 3.2.1.23]
- BV902_11510: hypothetical protein [K01190; EC 3.2.1.23]
- BV902_20400: glycoside hydrolase [K01190; EC 3.2.1.23]
- BV902_21210: beta-galactosidase [K01190; EC 3.2.1.23]
- BV902_25640: beta-galactosidase [K01190; EC 3.2.1.23]
- BV902_25715: glycoside hydrolase [K01190; EC 3.2.1.23]
- BV902_25820: glycoside hydrolase [K01190; EC 3.2.1.23]
- BV902_03275: glucosylceramidase [K01201; EC 3.2.1.45]
- BV902_03000: alpha-L-fucosidase [K01206; EC 3.2.1.51]
- BV902_04880: alpha-L-fucosidase [K01206; EC 3.2.1.51]
- BV902_05080: alpha-L-fucosidase [K01206; EC 3.2.1.51]
- BV902_06275: hypothetical protein [K01206; EC 3.2.1.51]
- BV902_07480: hypothetical protein [K01206; EC 3.2.1.51]
- BV902_08370: hypothetical protein [K01206; EC 3.2.1.51]
- BV902_08595: carbohydrate-binding protein [K01206; EC 3.2.1.51]
- BV902_08830: hypothetical protein [K01206; EC 3.2.1.51]
- BV902_08840: hypothetical protein [K01206; EC 3.2.1.51]
- BV902_10515: alpha-L-fucosidase [K01206; EC 3.2.1.51]
- BV902_12340: hypothetical protein [K01206; EC 3.2.1.51]
- BV902_14105: alpha-L-fucosidase [K01206; EC 3.2.1.51]
- BV902_14505: calcium:sodium exchange protein [K01206; EC 3.2.1.51]
- BV902_20235: alpha-L-fucosidase [K01206; EC 3.2.1.51]
- BV902_20710: alpha-L-fucosidase [K01206; EC 3.2.1.51]
- BV902_21215: alpha-L-fucosidase [K01206; EC 3.2.1.51]
- BV902_22850: alpha-L-fucosidase [K01206; EC 3.2.1.51]
- BV902_23530: hypothetical protein [K01206; EC 3.2.1.51]
- BV902_26140: alpha-L-fucosidase [K01206; EC 3.2.1.51]
- BV902_01715: hypothetical protein [K12373; EC 3.2.1.52]
- BV902_02980: beta-N-acetylglucosaminidase [K12373; EC 3.2.1.52]
- BV902_02995: beta-hexosaminidase [K12373; EC 3.2.1.52]
- BV902_04540: beta-N-acetylhexosaminidase [K12373; EC 3.2.1.52]
- BV902_04845: beta-N-acetylhexosaminidase [K12373; EC 3.2.1.52]
- BV902_03910: hypothetical protein [K15923; EC 3.2.1.51]
- BV902_08725: hypothetical protein [K15923; EC 3.2.1.51]
- BV902_10525: alpha-L-fucosidase [K15923; EC 3.2.1.51]
- BV902_10920: alpha-L-fucosidase [K15923; EC 3.2.1.51]
- BV902_18405: hypothetical protein [K15923; EC 3.2.1.51]
- BV902_20640: alpha-L-fucosidase [K15923; EC 3.2.1.51]
- BV902_22505: glycoside hydrolase [K15923; EC 3.2.1.51]
- BV902_22520: hypothetical protein [K15923; EC 3.2.1.51]
- BV902_25825: alpha-L-fucosidase [K15923; EC 3.2.1.51]
- BV902_26135: glycoside hydrolase [K15923; EC 3.2.1.51]
